RA8 (SystemsBioinformatics/pub-data), a genome-scale metabolic model of Pseudomonas putida KT2440: subsystems with one or two reactions (part 3 of 7)

gentisate degradation I
1. maleylpyruvate cis-trans isomerase;maleylpyruvate isomerase (MALEYLPYRUVATE-ISOMERASE-RXN), EC 5.2.1.4
   3-maleylpyruvate => 3-fumarylpyruvate  (system)
   Genes: PP_4619
2. 3-fumarylpyruvate hydrolase (RXN-10445), EC 3.7.1.20
   3-fumarylpyruvate + H2O => fumarate + H+ + pyruvate  (system)
   Genes: PP_1709 or PP_5153
   Evidence: PMID 2256782

5-nitroanthranilate degradation
1. maleylpyruvate cis-trans isomerase;maleylpyruvate isomerase (MALEYLPYRUVATE-ISOMERASE-RXN), EC 5.2.1.4
   3-maleylpyruvate => 3-fumarylpyruvate  (system)
   Genes: PP_4619
2. 3-fumarylpyruvate hydrolase (RXN-10445), EC 3.7.1.20
   3-fumarylpyruvate + H2O => fumarate + H+ + pyruvate  (system)
   Genes: PP_1709 or PP_5153
   Evidence: PMID 2256782

octopine degradation
1. octopine oxidase (D-OCTOPINE-DEHYDROGENASE-RXN)
   an oxidized electron carrier + D-octopine + H2O => L-arginine + A(H2) + pyruvate  (system)
   Genes: PP_4457

indole-3-acetate activation I
1. indole-3-acetyl-L-alanine hydrolase (RXN-2981)
   indole-3-acetyl-L-alanine + H2O => indole-3-acetate + L-alanine  (system)
   Genes: PP_2704

pyrimidine ribonucleosides salvage III
1. cytidine nucleosidase (RXN0-361), EC 3.2.2.3
   cytidine + H2O => cytosine + D-Ribose  (system)
   Genes: PP_2460
2. cytosine deaminase (CYTDEAM-RXN), EC 3.5.4.1
   cytosine + H+ + H2O => ammonium + uracil  (system)
   Genes: PP_3189

pyrimidine nucleobases salvage II
1. cytosine deaminase (CYTDEAM-RXN), EC 3.5.4.1
   cytosine + H+ + H2O => ammonium + uracil  (system)
   Genes: PP_3189

di-trans,poly-cis-undecaprenyl phosphate biosynthesis
1. di-trans,poly-cis-decaprenyl diphosphate:isopentenyl-diphosphate undecaprenylcistransferase (RXN-8999), EC 2.5.1.31
   8 isopentenyl diphosphate + (2E,6E)-farnesyl diphosphate => 8 diphosphate + di-trans,octa-cis-undecaprenyl diphosphate  (system)
   Genes: PP_1595
2. undecaprenyl pyrophosphate phosphatase (UNDECAPRENYL-DIPHOSPHATASE-RXN), EC 3.6.1.27
   di-trans,octa-cis-undecaprenyl diphosphate + H2O => di-trans,octa-cis-undecaprenyl phosphate + H+ + phosphate  (system)
   Genes: PP_2862

2-O-alpha-mannosyl-D-glycerate degradation
1. glycerate 2-kinase (GKI-RXN), EC 2.7.1.165
   ATP + D-glycerate => 2-phospho-D-glycerate + ADP + H+  (system)
   Genes: PP_3178 or PP_4300

teichuronic acid biosynthesis (B. subtilis 168)
1. UDP-N-acetylglucosamine 4'-epimerase;UDP-N-acetyl-glucosamine 4-epimerase;UDP-N-acetylglucosamine C4-epimerase;UDP-N-acetylglucosamine 4-epimerase (UDP-N-ACETYLGLUCOSAMINE-4-EPIMERASE-RXN), EC 5.1.3.7
   UDP-N-acetyl-alpha-D-glucosamine <=> UDP-N-acetyl-alpha-D-galactosamine  (system)
   Genes: PP_0501
2. UDP-glucose 6-dehydrogenase;UDP-glucose dehydrogenase (UGD-RXN), EC 1.1.1.22
   UDP-alpha-D-glucose + 2 NAD+ + H2O => 2 NADH + 3 H+ + UDP-alpha-D-glucuronate  (system)
   Genes: PP_2926

UDP-N-acetyl-D-galactosamine biosynthesis I
1. UDP-N-acetylglucosamine 4'-epimerase;UDP-N-acetyl-glucosamine 4-epimerase;UDP-N-acetylglucosamine C4-epimerase;UDP-N-acetylglucosamine 4-epimerase (UDP-N-ACETYLGLUCOSAMINE-4-EPIMERASE-RXN), EC 5.1.3.7
   UDP-N-acetyl-alpha-D-glucosamine <=> UDP-N-acetyl-alpha-D-galactosamine  (system)
   Genes: PP_0501

GDP-6-deoxy-D-talose biosynthesis
1. GDP-D-mannose dehydratase;GDP-D-mannose 4,6-dehydratase;GDP-mannose 4,6-dehydratase;GDP-alpha-D-mannose 4,6-dehydratase (GDPMANDEHYDRA-RXN), EC 4.2.1.47
   GDP-alpha-D-mannose => GDP-4-dehydro-alpha-D-rhamnose + H2O  (system)
   Genes: PP_1799
2. GDP-4-keto-6-deoxy-D-mannose reductase (GDP-6-DEOXY-D-TALOSE-4-DEHYDROGENASE-RXN), EC 1.1.1.187, 1.1.1.135
   GDP-4-dehydro-alpha-D-rhamnose + NADH-P-OR-NOP + H+ => GDP-6-deoxy-alpha-D-talose + NAD(P)+  (system)
   Genes: PP_1800

L-phenylalanine degradation III
1. L-phenylalanine:2-oxoglutarate aminotransferase;glutamate:phenylpyruvate aminotransferase;phenylalanine transaminase;glutamate:phenylalanine aminotransferase;tyrosine/phenylalanine aminotransferase (PHEAMINOTRANS-RXN), EC 2.6.1.57
   L-glutamate + 2-oxo-3-phenylpropanoate <=> 2-oxoglutarate + L-phenylalanine  (system)
   Genes: PP_1972 or PP_3590

L-phenylalanine degradation II (anaerobic)
1. L-phenylalanine:2-oxoglutarate aminotransferase;glutamate:phenylpyruvate aminotransferase;phenylalanine transaminase;glutamate:phenylalanine aminotransferase;tyrosine/phenylalanine aminotransferase (PHEAMINOTRANS-RXN), EC 2.6.1.57
   L-glutamate + 2-oxo-3-phenylpropanoate <=> 2-oxoglutarate + L-phenylalanine  (system)
   Genes: PP_1972 or PP_3590
2. phenylacetaldehyde dehydrogenase (PHENDEHYD-RXN), EC 1.2.1.39
   NAD+ + phenylacetaldehyde + H2O <=> NADH + phenylacetate + 2 H+  (system)
   Genes: PP_3463 or PP_5120

cholesterol degradation to androstenedione II (cholesterol dehydrogenase)
1. cholesterol dehydrogenase (RXN-12693), EC 1.1.1.145
   cholesterol + NAD+ <=> cholest-5-en-3-one + NADH + H+  (system)
   Genes: PP_2986
   Evidence: PMID 17630785
2. cholestenone isomerase;cholest-5-en-3-one isomerase (RXN-12694), EC 5.3.3.1
   cholest-5-en-3-one => cholest-4-en-3-one  (system)
   Genes: PP_2986

L-selenocysteine biosynthesis II (archaea and eukaryotes)
1. selenophosphate synthetase;selenide, water dikinase (2.7.9.3-RXN), EC 2.7.9.3
   ATP + selenide + H2O => AMP + phosphate + selenophosphate  (system)
   Genes: PP_0823
2. L-serine:tRNASec ligase (AMP-forming);seryl-tRNAsec synthetase (RXN0-2161), EC 6.1.1.11
   ATP + L-serine + ALA-tRNAs => AMP + L-seryl-SEC-tRNAs + diphosphate  (system)
   Genes: PP_4000

fermentation to 2-methylbutanoate
1. tiglyl-CoA hydrase;2-methyl-3-hydroxybutyryl-CoA hydro-lyase (TIGLYLCOA-HYDROXY-RXN), EC 4.2.1.17
   (2S,3S)-3-hydroxy-2-methylbutanoyl-CoA <=> (E)-2-methylcrotonoyl-CoA + H2O  (system)
   Genes: PP_2217
2. 3-hydroxy-2-methylbutyryl-CoA dehydrogenase;2-methylacetoacetyl-coenzyme A reductase (1.1.1.178-RXN), EC 1.1.1.178
   (2S,3S)-3-hydroxy-2-methylbutanoyl-CoA + NAD+ <=> 2-methylacetoacetyl-CoA + NADH + H+  (system)
   Genes: PP_2214

4-aminobenzoate biosynthesis
1. 4-amino-4-deoxychorismate synthase;aminodeoxychorismate synthase (PABASYN-RXN), EC 2.6.1.85
   chorismate + L-glutamine <=> 4-amino-4-deoxychorismate + L-glutamate  (system)
   Genes: PP_2329
2. 4-amino-4-deoxychorismate lyase;aminodeoxychorismate lyase (ADCLY-RXN), EC 4.1.3.38
   4-amino-4-deoxychorismate <=> 4-aminobenzoate + H+ + pyruvate  (system)
   Genes: PP_1917

L-threonine degradation III (to methylglyoxal)
1. L-threonine dehydrogenase (THREODEHYD-RXN), EC 1.1.1.103
   NAD+ + L-threonine => L-2-amino-3-oxobutanoate + NADH + H+  (system)
   Genes: PP_2049 or PP_2650

aminopropanol phosphate biosynthesis II
1. L-threonine dehydrogenase (THREODEHYD-RXN), EC 1.1.1.103
   NAD+ + L-threonine => L-2-amino-3-oxobutanoate + NADH + H+  (system)
   Genes: PP_2049 or PP_2650

L-threonine degradation II
1. L-threonine dehydrogenase (THREODEHYD-RXN), EC 1.1.1.103
   NAD+ + L-threonine => L-2-amino-3-oxobutanoate + NADH + H+  (system)
   Genes: PP_2049 or PP_2650

trehalose biosynthesis V
1. maltooligosyl-trahalose synthase;maltooligosyl-trehalose synthase (5.4.99.15-RXN), EC 5.4.99.15
   4-{(1,4)-alpha-D-glucosyl}(n-1)-D-glucose => 1-alpha-D-{(1,4)-alpha-D-glucosyl}(n-1)-alpha-D-glucopyranoside  (system)
   Genes: PP_4053

4-aminobutanoate degradation III
1. 4-aminobutyrate aminotransferase;gamma-aminobutyrate transaminase;4-aminobutyrate transaminase (GABATRANSAM-RXN), EC 2.6.1.19
   2-oxoglutarate + 4-aminobutanoate <=> L-glutamate + succinate semialdehyde  (system)
   Genes: PP_0214 or PP_4108
2. succinate-semialdehyde dehydrogenase;NAD(P)+-dependent succinate semialdehyde dehydrogenase (RXN0-5293), EC 1.2.1.16
   NAD(P)+ + succinate semialdehyde + H2O => NADH-P-OR-NOP + 2 H+ + succinate  (system)
   Genes: PP_0213

2-chloroacrylate degradation I
1. 2-chloroacrylate reductase (RXN-14536), EC 1.3.1.103
   2-chloroacrylate + NADPH + H+ => (S)-2-chloropropanoate + NADP+  (system)
   Genes: PP_0072 or PP_3606 or PP_5210

bis(guanylyl molybdenum cofactor) biosynthesis
1. bis(molybdenum cofactor) synthase (RXN-16457)
   molybdopterin + MoO2-molybdopterin cofactor + H+ => bis(molybdenum cofactor) + H2O  (system)
   Genes: PP_3457
   Evidence: PMID 24003231
2. bis(molybdenum cofactor) guanylyltransferase (RXN-16456), EC 2.7.7.77
   bis(molybdenum cofactor) + 2 GTP + 2 H+ => bis(guanylyl molybdopterin cofactor) + 2 diphosphate  (system)
   Genes: PP_3457
   Evidence: PMID 24003231

heme degradation III
1. heme oxygenase (biliverdine-IX-delta-producing) (RXN-18339)
   3 A(H2) + 3 oxygen + ferroheme b + 2 H+ => 3 an oxidized electron carrier + carbon monoxide + biliverdin-IX-delta + Fe2+ + 3 H2O  (system)
   Genes: PP_1005
2. heme oxygenase (biliverdine-IX-beta-producing) (RXN-18338)
   3 A(H2) + 3 oxygen + ferroheme b + 2 H+ => 3 an oxidized electron carrier + carbon monoxide + biliverdin-IX-beta + Fe2+ + 3 H2O  (system)
   Genes: PP_1005

L-homocysteine biosynthesis
1. homoserine O-acetyltransferase (HOMOSERINE-O-ACETYLTRANSFERASE-RXN), EC 2.3.1.31
   acetyl-CoA + L-homoserine <=> CoA + O-acetyl-L-homoserine  (system)
   Genes: PP_5097

pyruvate fermentation to acetate VI
1. succinyl-CoA synthetase;succinyl-CoA synthetase (ADP-forming);succinyl-CoA ligase;succinate-CoA ligase;Succinyl-CoA ligase (SUCCCOASYN-RXN), EC 6.2.1.5
   ATP + CoA + succinate <=> ADP + phosphate + succinyl-CoA  (system)
   Genes: PP_4185 or PP_4186

pyruvate fermentation to acetate V
1. succinyl-CoA synthetase;succinyl-CoA synthetase (ADP-forming);succinyl-CoA ligase;succinate-CoA ligase;Succinyl-CoA ligase (SUCCCOASYN-RXN), EC 6.2.1.5
   ATP + CoA + succinate <=> ADP + phosphate + succinyl-CoA  (system)
   Genes: PP_4185 or PP_4186
2. pyruvate dehydrogenase (PYRUVDEH-RXN)
   CoA + NAD+ + pyruvate => acetyl-CoA + CO2 + NADH  (system)
   Genes: PP_0339 or PP_4187

jadomycin biosynthesis
1. UWM6 synthase (RXN-11977)
   3,5,7,9,11,13,15,17,19-nonaoxoicosanoate + 3 NADPH + oxygen + 4 H+ => CO2 + UWM6 + 3 NADP+ + 5 H2O  (system)
   Genes: PP_3073

fatty acid alpha-oxidation I
1. fatty aldehyde dehydrogenase (RXN-4142), EC 1.2.1.3
   Fatty-Aldehydes + NAD+ + H2O => Fatty-Acids + NADH + 2 H+  (system)
   Genes: PP_5120

anthranilate degradation II (aerobic)
1. 2-amninobenzoyl-CoA monooxygenase/reductase (ANTHRANILOYL-COA-MONOOXYGENASE-RXN), EC 1.14.13.40
   anthraniloyl-CoA + 2 NADH-P-OR-NOP + oxygen + 2 H+ => 2-amino-5-oxocyclohex-1-enecarboxyl-CoA + 2 NAD(P)+ + H2O  (system)
   Genes: PP_1254 or PP_1478 or PP_2489 or PP_2994

limonene degradation III (to perillate)
1. limonene hydroxylase (RXN-11493)
   (4R)-limonene + NADH + oxygen + H+ => (4R)-perillyl alcohol + NAD+ + H2O  (system)
   Genes: PP_0051 or PP_0133 or PP_0263 or PP_0546 or PP_0557 or PP_0807 or PP_0997 or PP_1066 or PP_1401 or PP_2259 or PP_2771 or PP_2790 or PP_3075 or PP_3419 or PP_3467 or PP_3503 or PP_4371 or PP_4373 or PP_4489 or PP_4696 or PP_5048 or PP_5166
   Evidence: PMID 12743755

plastoquinol-9 biosynthesis I
1. 4-hydroxyphenylpyruvate dioxygenase (4-HYDROXYPHENYLPYRUVATE-DIOXYGENASE-RXN), EC 1.13.11.27
   oxygen + 4-hydroxyphenylpyruvate => CO2 + homogentisate  (system)
   Genes: PP_3433

vitamin E biosynthesis (tocopherols)
1. 4-hydroxyphenylpyruvate dioxygenase (4-HYDROXYPHENYLPYRUVATE-DIOXYGENASE-RXN), EC 1.13.11.27
   oxygen + 4-hydroxyphenylpyruvate => CO2 + homogentisate  (system)
   Genes: PP_3433

2'-deoxymugineic acid phytosiderophore biosynthesis
1. methionine adenosyltransferase;S-adenosylmethionine synthetase (S-ADENMETSYN-RXN), EC 2.5.1.6
   ATP + L-methionine + H2O => diphosphate + phosphate + S-adenosyl-L-methionine  (system)
   Genes: PP_4967

S-adenosyl-L-methionine biosynthesis
1. methionine adenosyltransferase;S-adenosylmethionine synthetase (S-ADENMETSYN-RXN), EC 2.5.1.6
   ATP + L-methionine + H2O => diphosphate + phosphate + S-adenosyl-L-methionine  (system)
   Genes: PP_4967

ethylene biosynthesis I (plants)
1. methionine adenosyltransferase;S-adenosylmethionine synthetase (S-ADENMETSYN-RXN), EC 2.5.1.6
   ATP + L-methionine + H2O => diphosphate + phosphate + S-adenosyl-L-methionine  (system)
   Genes: PP_4967

L-methionine degradation I (to L-homocysteine)
1. methionine adenosyltransferase;S-adenosylmethionine synthetase (S-ADENMETSYN-RXN), EC 2.5.1.6
   ATP + L-methionine + H2O => diphosphate + phosphate + S-adenosyl-L-methionine  (system)
   Genes: PP_4967
2. S-adenosylhomocysteine hydrolase (ADENOSYLHOMOCYSTEINASE-RXN), EC 3.3.1.1
   S-adenosyl-L-homocysteine + H2O <=> adenosine + L-homocysteine  (system)
   Genes: PP_4976

nitrate reduction V (assimilatory)
1. glutamate dehydrogenase 2 (NADP-dependent);glutamate dehydrogenase 1 (NADP-dependent);glutamate dehydrogenase (NADP-dependent);L-glutamate:NADP+ oxidoreductase (deaminating) (GLUTDEHYD-RXN), EC 1.4.1.4
   L-glutamate + NADP+ + H2O <=> 2-oxoglutarate + ammonium + NADPH + H+  (system)
   Genes: PP_0675 or PP_5075 or PP_5076
2. glutamine synthetase;cytosolic glutamine synthetase;L-glutamine synthetase (GLUTAMINESYN-RXN), EC 6.3.1.2
   ammonium + ATP + L-glutamate => ADP + L-glutamine + H+ + phosphate  (system)
   Genes: PP_5046

L-glutamate biosynthesis III
1. glutamate dehydrogenase 2 (NADP-dependent);glutamate dehydrogenase 1 (NADP-dependent);glutamate dehydrogenase (NADP-dependent);L-glutamate:NADP+ oxidoreductase (deaminating) (GLUTDEHYD-RXN), EC 1.4.1.4
   L-glutamate + NADP+ + H2O <=> 2-oxoglutarate + ammonium + NADPH + H+  (system)
   Genes: PP_0675 or PP_5075 or PP_5076

superpathway of glyoxylate cycle and fatty acid degradation
1. malate dehydrogenase;malate dehydrogenase (NAD);malate dehydrogenase (NAD-linked) (MALATE-DEH-RXN), EC 1.1.1.37
   (S)-malate + NAD+ <=> NADH + oxaloacetate + H+  (system)
   Genes: PP_0654
2. fumarase;fumarase B;fumarate hydratase;fumarase C;;fumarase A (FUMHYDR-RXN), EC 4.2.1.2
   (S)-malate <=> fumarate + H2O  (system)
   Genes: PP_0897 or PP_0944 or PP_1755

pyruvate fermentation to propanoate I
1. malate dehydrogenase;malate dehydrogenase (NAD);malate dehydrogenase (NAD-linked) (MALATE-DEH-RXN), EC 1.1.1.37
   (S)-malate + NAD+ <=> NADH + oxaloacetate + H+  (system)
   Genes: PP_0654
2. fumarase;fumarase B;fumarate hydratase;fumarase C;;fumarase A (FUMHYDR-RXN), EC 4.2.1.2
   (S)-malate <=> fumarate + H2O  (system)
   Genes: PP_0897 or PP_0944 or PP_1755

L-aspartate degradation II
1. malate dehydrogenase;malate dehydrogenase (NAD);malate dehydrogenase (NAD-linked) (MALATE-DEH-RXN), EC 1.1.1.37
   (S)-malate + NAD+ <=> NADH + oxaloacetate + H+  (system)
   Genes: PP_0654

diacylglycerol and triacylglycerol biosynthesis
1. acyl-CoA:sn-glycerol-3-phosphate 1-O-acyltransferase;glycerol-3-phosphate-O-acyltransferase;glycerol-3-phosphate O-acyltransferase;glycerol-3-phosphate acyltransferase (RXN-1381), EC 2.3.1.15
   sn-glycerol 3-phosphate + Long-Chain-Acyl-CoAs => ACYL-SN-GLYCEROL-3P + CoA  (system)
   Genes: PP_1520
2. lysophosphatidate acyltransferase;1-acyl-sn-gylcerol-3-phosphate acyl transferase;1-acyl-sn-glycerol-3-phosphate acyltransferase delta;acyl-CoA:1-acyl-sn-glycerol-3-phosphate 2-O-acyltransferase;1-acyl-sn-glycero-3-phosphate acyltransferase;1-acyl-sn-glycerol-3-phosphate acyltransferase epsilon;1-acyl-sn-glycerol-3-phosphate acyltransferase beta;1-acyl-sn-glycerol-3-phosphate acyltransferase gamma (RXN-1623), EC 2.3.1.51
   ACYL-SN-GLYCEROL-3P + Long-Chain-Acyl-CoAs => CoA + 1-acyl-2-hexadecenoyl-sn-glycero-3-phosphate  (system)
   Genes: PP_0058 or PP_1844

menaquinol-8 biosynthesis
1. S-adenosylmethionine:2-demethylquinol-8 methyltransferase (ADOMET-DMK-METHYLTRANSFER-RXN), EC 2.1.1.163
   demethylmenaquinol-8 + S-adenosyl-L-methionine => S-adenosyl-L-homocysteine + H+ + menaquinol-8  (system)
   Genes: PP_5011

superpathway of glycolysis, pyruvate dehydrogenase, TCA, and glyoxylate bypass
1. pyruvate dehydrogenase (PYRUVDEH-RXN)
   CoA + NAD+ + pyruvate => acetyl-CoA + CO2 + NADH  (system)
   Genes: PP_0339 or PP_4187

butanol and isobutanol biosynthesis (engineered)
1. glycine oxidase/deaminase (1.4.3.19-RXN), EC 1.4.3.19
   glycine + oxygen + H2O => ammonium + glyoxylate + hydrogen peroxide  (system)
   Genes: PP_0612

L-cysteine biosynthesis I
1. serine acetyltransferase;serine O-acetyltransferase (SERINE-O-ACETTRAN-RXN), EC 2.3.1.30
   acetyl-CoA + L-serine => O-acetyl-L-serine + CoA  (system)
   Genes: PP_0228 or PP_0840 or PP_1110
2. O-acetylserine (thiol) lyase;L-cysteine synthase;O-acetylserine sulfhydrylase (ACSERLY-RXN), EC 2.5.1.47
   O-acetyl-L-serine + hydrogen sulfide <=> acetate + L-cysteine + H+  (system)
   Genes: PP_1113 or PP_1654 or PP_4571

homocysteine and cysteine interconversion
1. cystathionine beta-lyase;L-cystathione beta-lyase;cystathionine-beta-lyase (RXN-15131)
   L-cystathionine => 2-aminoprop-2-enoate + L-homocysteine + H+  (system)
   Genes: PP_4348
2. cystathionine gamma-lyase (RXN-15130), EC 4.4.1.1
   L-cystathionine + H2O => 2-oxobutanoate + ammonium + L-cysteine  (system)
   Genes: PP_4594

superpathway of phospholipid biosynthesis II (plants)
1. phosphatidylserine synthase;CDP-diacylglycerol:L-serine O-phophatidyltransferase (PHOSPHASERSYN-RXN), EC 2.7.8.8
   CDP-DAG + L-serine <=> CMP + 1,2-diacyl-sn-glycero-3-phospho-L-serine + H+  (system)
   Genes: PP_3664

phosphatidylethanolamine biosynthesis I
1. phosphatidylserine synthase;CDP-diacylglycerol:L-serine O-phophatidyltransferase (PHOSPHASERSYN-RXN), EC 2.7.8.8
   CDP-DAG + L-serine <=> CMP + 1,2-diacyl-sn-glycero-3-phospho-L-serine + H+  (system)
   Genes: PP_3664

seleno-amino acid biosynthesis
1. selenocystathione synthase (RXN-12728)
   L-selenocysteine + O-phospho-L-homoserine => L-selenocystathionine + phosphate  (system)
   Genes: PP_0659
2. serine acetyltransferase;serine O-acetyltransferase (SERINE-O-ACETTRAN-RXN), EC 2.3.1.30
   acetyl-CoA + L-serine => O-acetyl-L-serine + CoA  (system)
   Genes: PP_0228 or PP_0840 or PP_1110

docosahexaenoate biosynthesis III (6-desaturase, mammals)
1. (2E,6Z,9Z,12Z,15Z,18Z,21Z)-tetracosaheptaenoyl-CoA hydratase (RXN-16135), EC 4.2.1.17
   (2E,6Z,9Z,12Z,15Z,18Z,21Z)-tetracosaheptaenoyl-CoA + H2O => (3S)-hydroxy-(6Z,9Z,12Z,15Z,18Z,21Z)-tetracosahexaenoyl-CoA  (system)
   Genes: PP_2047
2. (3S)-hydroxy-(6Z,9Z,12Z,15Z,18Z,21Z)-tetracosahexaenoyl-CoA dehydrogenase (RXN-16136)
   (3S)-hydroxy-(6Z,9Z,12Z,15Z,18Z,21Z)-tetracosahexaenoyl-CoA + NAD+ => 3-oxo-(6Z,9Z,12Z,15Z,18Z,21Z)-tetracosahexaenoyl-CoA + NADH + H+  (system)
   Genes: PP_2047
   Evidence: PMID 20558530

L-isoleucine biosynthesis V
1. 3-methyl-2-oxopentanoate dehydrogenase;2-keto-3-methyl-valerate dehydrogenase (2KETO-3METHYLVALERATE-RXN)
   (S)-3-methyl-2-oxopentanoate + CoA + NAD+ <=> 2-methylbutanoyl-CoA + CO2 + NADH  (system)
   Genes: PP_4187 or PP_4403 or PP_4404

(4Z,7Z,10Z,13Z,16Z)-docosa-4,7,10,13,16-pentaenoate biosynthesis (6-desaturase)
1. (2E,6Z,9Z,12Z,15Z,18Z)-tetracosahexaenoyl-CoA hydratase (RXN-17114), EC 4.2.1.17
   (2E,6Z,9Z,12Z,15Z,18Z)-tetracosahexaenoyl-CoA + H2O => (3S)-hydroxy-(6Z,9Z,12Z,15Z,18Z)-tetracosapentaenoyl-CoA  (system)
   Genes: PP_2047
2. 3S-hydroxy-(6Z,9Z,12Z,15Z,18Z)-tetracosapentaenoyl-CoA dehydrogenase (RXN-17115)
   (3S)-hydroxy-(6Z,9Z,12Z,15Z,18Z)-tetracosapentaenoyl-CoA + NAD+ => 3-oxo-(6Z,9Z,12Z,15Z,18Z)-tetracosapentaenoyl-CoA + NADH + H+  (system)
   Genes: PP_2047

L-glutamine degradation II
1. glutamate synthase;L-glutamate:NADP+ oxidoreductase (transaminating) (GLUTAMATESYN-RXN), EC 1.4.1.13
   2-oxoglutarate + L-glutamine + NADPH + H+ => 2 L-glutamate + NADP+  (system)
   Genes: PP_0269 or PP_5075 or PP_5076

L-glutamate biosynthesis I
1. glutamate synthase;L-glutamate:NADP+ oxidoreductase (transaminating) (GLUTAMATESYN-RXN), EC 1.4.1.13
   2-oxoglutarate + L-glutamine + NADPH + H+ => 2 L-glutamate + NADP+  (system)
   Genes: PP_0269 or PP_5075 or PP_5076

superoxide radicals degradation
1. catalase (CATAL-RXN), EC 1.11.1.6, 1.11.1.21
   2 hydrogen peroxide => oxygen + 2 H2O  (system)
   Genes: PP_0115 or PP_0481 or PP_3668
2. superoxide dismutase (SUPEROX-DISMUT-RXN), EC 1.15.1.1
   2 H+ + 2 superoxide => hydrogen peroxide + oxygen  (system)
   Genes: PP_0915 or PP_0946

methanol oxidation to formaldehyde IV
1. catalase (CATAL-RXN), EC 1.11.1.6, 1.11.1.21
   2 hydrogen peroxide => oxygen + 2 H2O  (system)
   Genes: PP_0115 or PP_0481 or PP_3668

thiosulfate disproportionation IV (rhodanese)
1. thiosulfate sulfurtransferase;thiosulfate-sulfurtransferase;thiosulfite-cleaving enzyme (THIOSULFATE-SULFURTRANSFERASE-RXN), EC 2.8.1.1
   hydrogen cyanide + thiosulfate => thiocyanate + 2 H+ + sulfite  (system)
   Genes: PP_0398 or PP_4907

base-degraded thiamine salvage
1. thiaminase II;aminopyrimidine aminohydrolase;aminomethylpyrimidine amidohydrolase (RXN-12613), EC 3.5.99.2
   aminomethylpyrimidine + H2O => ammonium + 4-amino-2-methyl-5-pyrimidinemethanol  (system)
   Genes: PP_3186

hydroxymethylpyrimidine salvage
1. HMP kinase;hydroxymethylpyrimidine kinase;4-amino-2-methyl-5-hydroxymethylpyrimidine kinase;hydroxymethylpyrimidine (HMP) kinase (OHMETPYRKIN-RXN), EC 2.7.1.49
   ATP + 4-amino-2-methyl-5-pyrimidinemethanol => ADP + 4-amino-2-methyl-5-(phosphooxymethyl)pyrimidine + H+  (system)
   Genes: PP_3186 or PP_4782
2. HMP-P kinase;hydroxymethylpyrimidine phosphate (HMP-P) kinase;4-amino-2-methyl-5-hydroxymethylpyrimidine phosphate kinase;4-amino-2-methyl-5-phosphomethylpyrimidine kinase (PYRIMSYN3-RXN), EC 2.7.4.7
   4-amino-2-methyl-5-(phosphooxymethyl)pyrimidine + ATP => ADP + 4-amino-2-methyl-5-(diphosphomethyl)pyrimidine  (system)
   Genes: PP_3186 or PP_4782

3-hydroxy-L-homotyrosine biosynthesis
1. 2-(4-hydroxybenzyl)-malate synthase (RXN-16493)
   acetyl-CoA + 4-hydroxyphenylpyruvate + H2O => CoA + 2-(4-hydroxybenzyl)-malate + H+  (system)
   Genes: PP_1025
   Evidence: PMID 22998630

unsaturated, even numbered fatty acid beta-oxidation
1. (R)-specific enoyl-CoA hydratase;D-specific enoyl-CoA hydratase;trans-2-enoyl-CoA hydratase 2;D-3-hydroxyacyl-CoA hydro-lyase (RXN-7699), EC 4.2.1.119
   D-3-HYDROXYACYL-COA <=> trans-2,3-dehydroacyl-CoA + H2O  (system)
   Genes: PP_4552
2. (3S)-3-hydroxyacyl-CoA hydro-lyase;Enoyl-CoA hydratase, mitochondrial;enoyl-CoA hydratase;2-enoyl-CoA hydratase (ENOYL-COA-HYDRAT-RXN), EC 4.2.1.17
   trans-2,3-dehydroacyl-CoA + H2O => (3S)-3-hydroxyacyl-CoA  (system)
   Genes: PP_2047

fatty acid beta-oxidation I
1. (3S)-3-hydroxyacyl-CoA hydro-lyase;Enoyl-CoA hydratase, mitochondrial;enoyl-CoA hydratase;2-enoyl-CoA hydratase (ENOYL-COA-HYDRAT-RXN), EC 4.2.1.17
   trans-2,3-dehydroacyl-CoA + H2O => (3S)-3-hydroxyacyl-CoA  (system)
   Genes: PP_2047
2. 3-hydroxyacyl-CoA dehydrogenase;(S)-3-hydroxyacyl-CoA:NAD+ oxidoreductase;3-hydroxyacyl-CoA dehydrogenase type-2;3S-hydroxyacyl-CoA dehydrogenase;Hydroxyacyl-coenzyme A dehydrogenase, mitochondrial (OHACYL-COA-DEHYDROG-RXN), EC 1.1.1.35
   (3S)-3-hydroxyacyl-CoA + NAD+ => 3-KETOACYL-COA + NADH + H+  (system)
   Genes: PP_2047

propanoyl-CoA degradation II
1. 3-hydroxypropanonate dehydrogenase;3-hydroxypropionate dehydrogenase (3-HYDROXYPROPIONATE-DEHYDROGENASE-RXN), EC 1.1.1.59
   3-hydroxypropanoate + NAD+ => 3-oxopropanoate + NADH + H+  (system)
   Genes: PP_0056
2. propanoyl-CoA oxidase (RXN-15977), EC 1.3.3.6
   oxygen + propanoyl-CoA => acryloyl-CoA + hydrogen peroxide  (system)
   Genes: PP_0158
   Evidence: PMID 24497638

grixazone biosynthesis
1. aspartate semialdehyde dehydrogenase;aspartate-semialdehyde dehydrogenase;aspartate-beta-semialdehyde dehydrogenase (ASPARTATE-SEMIALDEHYDE-DEHYDROGENASE-RXN), EC 1.2.1.11
   L-aspartate-semialdehyde + NADP+ + phosphate <=> L-aspartyl-4-phosphate + NADPH + H+  (system)
   Genes: PP_1989 or PP_1992
2. aspartate kinase;aspartokinase (ASPARTATEKIN-RXN), EC 2.7.2.4
   ATP + L-aspartate <=> ADP + L-aspartyl-4-phosphate  (system)
   Genes: PP_4473

L-homoserine biosynthesis
1. aspartate semialdehyde dehydrogenase;aspartate-semialdehyde dehydrogenase;aspartate-beta-semialdehyde dehydrogenase (ASPARTATE-SEMIALDEHYDE-DEHYDROGENASE-RXN), EC 1.2.1.11
   L-aspartate-semialdehyde + NADP+ + phosphate <=> L-aspartyl-4-phosphate + NADPH + H+  (system)
   Genes: PP_1989 or PP_1992
2. aspartate kinase;aspartokinase (ASPARTATEKIN-RXN), EC 2.7.2.4
   ATP + L-aspartate <=> ADP + L-aspartyl-4-phosphate  (system)
   Genes: PP_4473

plastoquinol-9 biosynthesis II
1. 4-hydroxybenzoate polyprenyl diphosphate transferase;4-hydroxybenzoate-polyprenyltransferase;4-hydroxybenzoate-nonaprenyl transferase (2.5.1.39-RXN), EC 2.5.1.39
   4-Hydroxybenzoate + all-trans-nonaprenyl diphosphate => 3-nonaprenyl-4-hydroxybenzoate + diphosphate  (system)
   Genes: PP_5318
   Evidence: PMID 22166075

ubiquinol-9 biosynthesis (prokaryotic)
1. 4-hydroxybenzoate polyprenyl diphosphate transferase;4-hydroxybenzoate-polyprenyltransferase;4-hydroxybenzoate-nonaprenyl transferase (2.5.1.39-RXN), EC 2.5.1.39
   4-Hydroxybenzoate + all-trans-nonaprenyl diphosphate => 3-nonaprenyl-4-hydroxybenzoate + diphosphate  (system)
   Genes: PP_5318
   Evidence: PMID 22166075
2. 5-demethoxyubiquinol hydroxylase (RXN-9243)
   6-methoxy-3-methyl-2-all-trans-nonaprenyl-1,4-benzoquinol + A(H2) + oxygen => an oxidized electron carrier + 3-demethylubiquinol-9 + H2O  (system)
   Genes: PP_0427

ubiquinol-9 biosynthesis (eukaryotic)
1. 4-hydroxybenzoate polyprenyl diphosphate transferase;4-hydroxybenzoate-polyprenyltransferase;4-hydroxybenzoate-nonaprenyl transferase (2.5.1.39-RXN), EC 2.5.1.39
   4-Hydroxybenzoate + all-trans-nonaprenyl diphosphate => 3-nonaprenyl-4-hydroxybenzoate + diphosphate  (system)
   Genes: PP_5318
   Evidence: PMID 22166075
2. 5-demethoxyubiquinol hydroxylase (RXN-9243)
   6-methoxy-3-methyl-2-all-trans-nonaprenyl-1,4-benzoquinol + A(H2) + oxygen => an oxidized electron carrier + 3-demethylubiquinol-9 + H2O  (system)
   Genes: PP_0427

gallate biosynthesis
1. dehydroquinate dehydratase;3-dehydroquinate dehydratase (3-DEHYDROQUINATE-DEHYDRATASE-RXN), EC 4.2.1.10
   3-dehydroquinate <=> 3-dehydroshikimate + H2O  (system)
   Genes: PP_0560 or PP_2407 or PP_3003

toluene degradation to benzoyl-CoA (anaerobic)
1. benzylsuccinyl-CoA dehydrogenase (RXN-865), EC 1.3.8.3
   (R)-benzylsuccinyl-CoA + ETF-Oxidized + H+ => (E)-2-benzylidenesuccinyl-CoA + ETF-Reduced  (system)
   Genes: PP_2437
2. 3-hydroxyacyl-CoA dehydrogenase (RXN-905), EC 1.1.1.35
   2-carboxymethyl-3-hydroxyphenylpropanoyl-CoA + NAD+ => benzoylsuccinyl-CoA + NADH + H+  (system)
   Genes: PP_2503

indole-3-acetate biosynthesis II
1. tryptophan decarboxylase;L-tryptophan decarboxylase (AROMATIC-L-AMINO-ACID-DECARBOXYLASE-RXN), EC 4.1.1.28
   H+ + L-tryptophan => CO2 + tryptamine  (system)
   Genes: PP_2552
2. L-tryptophan:pyruvate aminotransferase;tryptophanmdashpyruvate aminotransferase (RXN-10139), EC 2.6.1.99
   pyruvate + L-tryptophan <=> (indol-3-yl)pyruvate + L-alanine  (system)
   Genes: PP_0967
   Evidence: PMID 18394996

secologanin and strictosidine biosynthesis
1. tryptophan decarboxylase;L-tryptophan decarboxylase (AROMATIC-L-AMINO-ACID-DECARBOXYLASE-RXN), EC 4.1.1.28
   H+ + L-tryptophan => CO2 + tryptamine  (system)
   Genes: PP_2552

camptothecin biosynthesis
1. tryptophan decarboxylase;L-tryptophan decarboxylase (AROMATIC-L-AMINO-ACID-DECARBOXYLASE-RXN), EC 4.1.1.28
   H+ + L-tryptophan => CO2 + tryptamine  (system)
   Genes: PP_2552

beta-carboline biosynthesis
1. tryptophan decarboxylase;L-tryptophan decarboxylase (AROMATIC-L-AMINO-ACID-DECARBOXYLASE-RXN), EC 4.1.1.28
   H+ + L-tryptophan => CO2 + tryptamine  (system)
   Genes: PP_2552

hydroxycinnamic acid serotonin amides biosynthesis
1. tryptophan decarboxylase;L-tryptophan decarboxylase (AROMATIC-L-AMINO-ACID-DECARBOXYLASE-RXN), EC 4.1.1.28
   H+ + L-tryptophan => CO2 + tryptamine  (system)
   Genes: PP_2552

L-tryptophan degradation VI (via tryptamine)
1. tryptophan decarboxylase;L-tryptophan decarboxylase (AROMATIC-L-AMINO-ACID-DECARBOXYLASE-RXN), EC 4.1.1.28
   H+ + L-tryptophan => CO2 + tryptamine  (system)
   Genes: PP_2552

phytate degradation I
1. myo-inositol-monophosphate phosphohydrolase;inositol monophosphatase (RXN-7253), EC 3.1.3.25
   1D-myo-inositol 2-monophosphate + H2O => myo-inositol + phosphate  (system)
   Genes: PP_0838
2. inositol-1-phosphate monophosphatase;myo-inositol 1-phosphate monophosphatase;inositol-phosphate phosphatase;myo-inositol-1-phosphate monophosphatase;inositol-1(or 4)-monophosphatase (RXN0-5408), EC 3.1.3.25
   1D-myo-inositol 1-monophosphate + H2O => myo-inositol + phosphate  (system)
   Genes: PP_0838 or PP_3157

guanosine deoxyribonucleotides de novo biosynthesis I
1. dGDP kinase (DGDPKIN-RXN), EC 2.7.4.6
   ATP + dGDP => ADP + dGTP  (system)
   Genes: PP_0849

guanosine deoxyribonucleotides de novo biosynthesis II
1. dGDP kinase (DGDPKIN-RXN), EC 2.7.4.6
   ATP + dGDP => ADP + dGTP  (system)
   Genes: PP_0849

10,13-epoxy-11-methyl-octadecadienoate biosynthesis
1. cis-vaccenate 11-methyltransferase (RXN-16880)
   S-adenosyl-L-methionine + Vaccenoyl-Lipid => S-adenosyl-L-homocysteine + E-11-methyl-12-octadec-12-enoate-lipid + H+  (system)
   Genes: PP_2734 or PP_5365
   Evidence: PMID 25092314
2. (E)-11-methyl-12-octadec-12-enoate hydroxylase/cyclase (RXN-16881)
   an oxidized electron carrier + E-11-methyl-12-octadec-12-enoate-lipid + oxygen => A(H2) + H2O + a [glycerolipid]-10,13-epoxy-11-methyl-octadecadienoate  (system)
   Genes: PP_2736

creatinine degradation I
1. creatinase (CREATINASE-RXN), EC 3.5.3.3
   creatine + H2O => sarcosine + urea  (system)
   Genes: PP_3667
   Evidence: PMID 10893433
2. sarcosine oxidase (SARCOX-RXN), EC 1.5.3.1
   oxygen + sarcosine + H2O => formaldehyde + glycine + hydrogen peroxide  (system)
   Genes: PP_0323 or PP_0324 or PP_0325 or PP_0326 or PP_3775

creatinine degradation II
1. sarcosine oxidase (SARCOX-RXN), EC 1.5.3.1
   oxygen + sarcosine + H2O => formaldehyde + glycine + hydrogen peroxide  (system)
   Genes: PP_0323 or PP_0324 or PP_0325 or PP_0326 or PP_3775

folate polyglutamylation
1. 5,10-methylenetetrahydrofolate:glycine hydroxymethyltransferase;serine hydroxymethyltransferase (GLYOHMETRANS-RXN), EC 2.1.2.1
   L-serine + H4PteGlun <=> glycine + (-)CH2H4folate + H2O  (system)
   Genes: PP_0322 or PP_0671

glycine betaine degradation II (mammalian)
1. 5,10-methylenetetrahydrofolate:glycine hydroxymethyltransferase;serine hydroxymethyltransferase (GLYOHMETRANS-RXN), EC 2.1.2.1
   L-serine + H4PteGlun <=> glycine + (-)CH2H4folate + H2O  (system)
   Genes: PP_0322 or PP_0671
2. betaine--homocysteine S-methyltransferase;glycine betaine-homocysteine methyltransferase;glycine betaine transmethylase;betaine-homocysteine S-methyltransferase (2.1.1.5-RXN), EC 2.1.1.5
   glycine betaine + L-homocysteine => N,N-dimethylglycine + L-methionine  (system)
   Genes: PP_0765 or PP_2042 or PP_2811

glycine biosynthesis I
1. 5,10-methylenetetrahydrofolate:glycine hydroxymethyltransferase;serine hydroxymethyltransferase (GLYOHMETRANS-RXN), EC 2.1.2.1
   L-serine + H4PteGlun <=> glycine + (-)CH2H4folate + H2O  (system)
   Genes: PP_0322 or PP_0671

putrescine degradation I
1. putrescine aminotransferase (PUTTRANSAM-RXN)
   2-oxoglutarate + putrescine => 4-aminobutanal + L-glutamate  (system)
   Genes: PP_2782
2. aminobutyraldehyde dehydrogenase;4-aminobutyraldehyde dehydrogenase;gamma-aminobutyraldehyde dehydrogenase;4-trimethylaminobutyraldehyde dehydrogenase (AMINOBUTDEHYDROG-RXN), EC 1.2.1.19
   4-aminobutanal + NAD+ + H2O => 4-aminobutanoate + NADH + 2 H+  (system)
   Genes: PP_0708 or PP_1481 or PP_2801

crotonyl-CoA/ethylmalonyl-CoA/hydroxybutyryl-CoA cycle (engineered)
1. malate synthase A;malate synthase G (MALSYN-RXN), EC 2.3.3.9
   acetyl-CoA + glyoxylate + H2O => CoA + (S)-malate + H+  (system)
   Genes: PP_0356
2. propanoyl-CoA oxidase (RXN-15977), EC 1.3.3.6
   oxygen + propanoyl-CoA => acryloyl-CoA + hydrogen peroxide  (system)
   Genes: PP_0158
   Evidence: PMID 24497638

L-arabinose degradation IV
1. glycolate dehydrogenase;glyoxylate reductase (GLYCOLATE-REDUCTASE-RXN), EC 1.1.1.26
   glycolate + NAD+ <=> glyoxylate + NADH + H+  (system)
   Genes: PP_1707 or PP_2533 or PP_4316
2. malate synthase A;malate synthase G (MALSYN-RXN), EC 2.3.3.9
   acetyl-CoA + glyoxylate + H2O => CoA + (S)-malate + H+  (system)
   Genes: PP_0356

xylose degradation IV
1. glycolate dehydrogenase;glyoxylate reductase (GLYCOLATE-REDUCTASE-RXN), EC 1.1.1.26
   glycolate + NAD+ <=> glyoxylate + NADH + H+  (system)
   Genes: PP_1707 or PP_2533 or PP_4316
2. malate synthase A;malate synthase G (MALSYN-RXN), EC 2.3.3.9
   acetyl-CoA + glyoxylate + H2O => CoA + (S)-malate + H+  (system)
   Genes: PP_0356

glycolate and glyoxylate degradation II
1. glycolate dehydrogenase;glycolate oxidase (GLYCOLATEDEHYDRO-RXN), EC 1.1.99.14
   an oxidized electron carrier + glycolate => A(H2) + glyoxylate  (system)
   Genes: PP_3745 or PP_3746 or PP_3747
2. malate synthase A;malate synthase G (MALSYN-RXN), EC 2.3.3.9
   acetyl-CoA + glyoxylate + H2O => CoA + (S)-malate + H+  (system)
   Genes: PP_0356

hentriaconta-3,6,9,12,15,19,22,25,28-nonaene biosynthesis
1. hentriaconta-3,6,9,12,19,22,25,28-octaene-16-one-15-oyl-CoA reductase (RXN-13251)
   hentriaconta-3,6,9,12,19,22,25,28-octaene-16-one-15-oyl-CoA + NADPH + H+ => 16-hydroxy-hentriaconta-3,6,9,12,19,22,25,28-octaene-15-oyl-CoA + NADP+  (system)
   Genes: PP_0918